S-methyl-5-thio-alpha-D-ribose 1-phosphate degradation III in an organism or community that the file does not name
Subsystem of Fischerella-sp-NIES-3754 (paromita98/RECONSTRUCTION-OF-GENOME-SCALE-METABOLIC-MODEL), a genome-scale metabolic model of an organism or community that the file does not name. It holds 4 reactions and 3 genes.

- methylthioribose-1-phosphate <=> methylthioribulose-1-phosphate in the cytosol. 5-Methylthio-5-deoxy-D-ribose-1-phosphate ketol-isomerase (EC 5.3.1.23), encoded by NZ_AP017305_1_908353_907316.
- O-Acetyl-L-serine + H2S2O3 + trdrd => H+ + Acetate + Sulfite + L-Cysteine + trdox in the cytosol. O3-acetyl-L-serine:thiosulfate 2-amino-2-carboxyethyltransferase (reducing, L-cysteine-forming) (EC 2.5.1.47), encoded by NZ_AP017305_1_3007433_3006501 or NZ_AP017305_1_563654_564577.
- 5-Deoxyribose-1-phosphate <=> 5-deoxy-D-ribulose-1-phosphate-c0 in the cytosol. S-methyl-5-thioribose-1-phosphate isomerase (EC 5.3.1.23), encoded by NZ_AP017305_1_908353_907316.
- 5-deoxy-D-ribulose-1-phosphate-c0 <=> Acetaldehyde + Glycerone-phosphate in the cytosol. 5-deoxyribulose-1-phosphate aldolase (EC 4.1.2.62), no gene assigned.